Lactobacillus gasseri CECT 5714 (Tjmoutinho/Lactobacillus), a genome-scale metabolic model of Lactobacillus gasseri CECT 5714: subsystems with one or two reactions
The model file names no subsystems; reactions are grouped by the subsystem or pathway that their identifiers have in BiGG, VMH, KEGG or MetaCyc, so a group may be only a fragment of its pathway.

1. trans-2-Methyl-5-isopropylhexa-2,5-dienal dehydrogenase, EC 1.2.1.-
   H2O + NAD + trans-2-Methyl-5-isopropylhexa-2,5-dienal <-> NADH + 2 H+ + trans-2-Methyl-5-isopropylhexa-2,5-dienoic acid  (cytosol)
   Genes: 1185324_._3_._peg_._43
2. cis-2-Methyl-5-isopropylhexa-2,5-dienal dehydrogenase, EC 1.2.1.-
   H2O + NAD + cis-2-Methyl-5-isopropylhexa-2,5-dienal <-> NADH + 2 H+ + cis-2-Methyl-5-isopropylhexa-2,5-dienoic acid  (cytosol)
   Genes: 1185324_._3_._peg_._43
Subsystem: Limonene and pinene degradation

1. S-ribosylhomocysteine lyase, EC 4.4.1.21
   S-Ribosylhomocysteine -> Homocysteine + 4-5-dihydroxy-2-3-pentanedione  (cytosol)
   Genes: 1185324_._3_._peg_._1678
Subsystem: S-adenosyl-L-methionine cycle I

1. ATP:D-fructose-6-phosphate 1-phosphotransferase, EC 2.7.1.11
   ATP + D-fructose-6-phosphate <-> ADP + H+ + D-fructose-1,6-bisphosphate  (cytosol)
   Genes: 1185324_._3_._peg_._305 or (1185324_._3_._peg_._1175 or 1185324_._3_._peg_._1176)
2. D-fructose-1,6-bisphosphate D-glyceraldehyde-3-phosphate-lyase (glycerone-phosphate-forming), EC 4.1.2.13
   D-fructose-1,6-bisphosphate <-> Glycerone-phosphate + Glyceraldehyde3-phosphate  (cytosol)
   Genes: 1185324_._3_._peg_._1345
Subsystem: Methane metabolism

1. acetyl-CoA:oxaloacetate C-acetyltransferase [(pro-S)-carboxymethyl-forming, ADP-phosphorylating], EC 2.3.3.8
   ATP + CoA + Citrate <-> ADP + Phosphate + Acetyl-CoA + Oxaloacetate  (cytosol)
   Genes: 1185324_._3_._peg_._1581
2. (S)-malate hydro-lyase (fumarate-forming), EC 4.2.1.2
   L-Malate <-> H2O + Fumarate  (cytosol)
   Genes: 1185324_._3_._peg_._340
Subsystem: Citrate cycle (TCA cycle)

1. diphosphate phosphohydrolase, EC 3.6.1.1
   H2O + PPi -> 2 Phosphate + H+  (cytosol)
   Genes: 1185324_._3_._peg_._179
Subsystem: (aminomethyl)phosphonate degradation

1. N-Acetyl-beta-alanine amidohydrolase, EC 3.5.1.21
   H2O + N-Acetyl-beta-alanine <-> Acetate + beta-Alanine  (cytosol)
   Genes: 1185324_._3_._peg_._1725
Subsystem: beta-Alanine metabolism

1. CTP:ethanolamine-phosphate cytidylyltransferase, EC 2.7.7.14
   CTP + Ciliatine <-> PPi + H+ + CMPciliatine  (cytosol)
   Genes: 1185324_._3_._peg_._944
Subsystem: Phosphonate and phosphinate metabolism

1. galactarate hydro-lyase (5-dehydro-4-deoxy-D-glucarate-forming), EC 4.2.1.42
   D-Mucic acid -> H2O + 5-Dehydro-4-deoxy-D-glucarate  (cytosol)
   Genes: 1185324_._3_._peg_._1452
2. rxn07493, EC 2.7.7.-, 2.7.7.69
   Phosphate + H+ + GDP-L-galactose <-> GDP + L-Galactose 1-phosphate  (cytosol)
   Genes: 1185324_._3_._peg_._280
Subsystem: Ascorbate and aldarate metabolism

1. ATP:acetate phosphotransferase, EC 2.7.2.1, 2.7.2.15
   ATP + Acetate <-> ADP + Acetylphosphate  (cytosol)
   Genes: 1185324_._3_._peg_._1582 or 1185324_._3_._peg_._1873 or 1185324_._3_._peg_._632
2. acetyl-CoA:phosphate acetyltransferase, EC 2.3.1.8
   Phosphate + Acetyl-CoA <-> CoA + Acetylphosphate  (cytosol)
   Genes: 1185324_._3_._peg_._1610
Subsystem: Taurine and hypotaurine metabolism

1. N-(D-1-carboxyethyl)-beta-alanine:NAD+ oxidoreductase (beta-alanine-forming), EC 1.5.1.26
   H2O + NAD + beta-Alanopine <-> NADH + Pyruvate + H+ + beta-Alanine  (cytosol)
   Genes: 1185324_._3_._peg_._354
Subsystem: pyruvate fermentation to opines

1. acetaldehyde:NAD+ oxidoreductase (CoA-acetylating), EC 1.2.1.10
   NAD + CoA + Acetaldehyde <-> NADH + Acetyl-CoA + H+  (cytosol)
   Genes: 1185324_._3_._peg_._1817
2. L-phenylalanine carboxy-lyase (phenylethylamine-forming), EC 4.1.1.28, 4.1.1.53
   L-Phenylalanine + H+ -> CO2 + Phenethylamine  (cytosol)
   Genes: 1185324_._3_._peg_._36
Subsystem: Phenylalanine metabolism

1. Acetyl-CoA:acetyl-CoA C-acetyltransferase, EC 2.3.1.9
   2 Acetyl-CoA <-> CoA + Acetoacetyl-CoA  (cytosol)
   Genes: 1185324_._3_._peg_._915 or 1185324_._3_._peg_._915
2. primary_alcohol:NAD+ oxidoreductase, EC 1.1.1.1, 1.1.1.71
   NAD + 1-Alcohol <-> NADH + H+ + RCHO  (cytosol)
   Genes: 1185324_._3_._peg_._1817
Subsystem: Fatty Acid Degradation

1. L-Citrulline N5-carbamoyldihydrolase, EC 3.5.1.20
   H2O + 2 H+ + Citrulline <-> CO2 + NH3 + Ornithine  (cytosol)
   Genes: 1185324_._3_._peg_._1802 or 1185324_._3_._peg_._228
Subsystem: L-proline biosynthesis II (from arginine)

1. UDP-N-acetyl-D-mannosamine:N-acetyl-beta-D-glucosaminyldiphosphoundecaprenol beta-1,4-N-acetylmannosaminyltransferase, EC 2.4.1.187
   UDP-N-acetyl-D-mannosamine + Undecaprenyl diphospho N-acetyl-glucosamine <-> UDP + N-Acetyl-beta-D-mannosaminyl-1,4-N-acetyl-D- glucosaminyldiphosphoundecaprenol  (cytosol)
   Genes: 1185324_._3_._peg_._1070
Subsystem: poly(ribitol phosphate) wall teichoic acid biosynthesis I (B. subtilis)

1. rxn07312, EC 2.1.1.41
   S-Adenosyl-L-methionine + Cycloartenol <-> S-Adenosyl-homocysteine + H+ + 24-Methylenecycloartanol  (cytosol)
   Genes: 1185324_._3_._peg_._355
2. S-Adenosyl-L-methionine:zymosterol C-methyltransferase, EC 2.1.1.41
   S-Adenosyl-L-methionine + Zymosterol <-> S-Adenosyl-homocysteine + H+ + Fecosterol  (cytosol)
   Genes: 1185324_._3_._peg_._355
Subsystem: Steroid biosynthesis

1. Sphingomyelin cholinephosphohydrolase, EC 3.1.4.12
   H2O + Sphingomyelin <-> H+ + Ceramide + Phosphocholine  (cytosol)
   Genes: 1185324_._3_._peg_._308
2. Acylneuraminyl hydrolase, EC 3.2.1.18
   Neu5Ac + Cerebroside <-> H2O + GM4  (cytosol)
   Genes: 1185324_._3_._peg_._667
Subsystem: Sphingolipid metabolism

1. sucrose:sucrose 1'-beta-D-fructosyltransferase, EC 2.4.1.99
   2 Sucrose <-> D-Glucose + 1F-beta-D-Fructosylsucrose  (cytosol)
   Genes: 1185324_._3_._peg_._1066 or 1185324_._3_._peg_._1067
Subsystem: fructan biosynthesis

1. glycerol transport in/out via diffusion reversible
   Glycerol [cytosol] <-> Glycerol [extracellular]
   Genes: 1185324_._3_._peg_._1357
Subsystem: glycerol degradation I

1. ATP:3'-dephospho-CoA 5-triphosphoribosyltransferase, EC 2.4.2.52, 2.7.8.25
   ATP + Dephospho-CoA <-> Adenine + 2'-(5''-triphosphoribosyl)-3'-dephospho-CoA  (cytosol)
   Genes: 1185324_._3_._peg_._1562
Subsystem: citrate lyase activation

1. ATP:1D-myo-inositol-1,3,4,6-tetrakisphosphate 5-phosphotransferase, EC 2.7.1.140
   ATP + Inositol 1,3,4,6-tetrakisphosphate <-> ADP + Inositol 1,3,4,5,6-pentakisphosphate  (cytosol)
   Genes: 1185324_._3_._peg_._1288
Subsystem: Inositol phosphate metabolism

1. rxn03762, EC 2.5.1.66
   L-Arginine + Glyceraldehyde3-phosphate <-> Phosphate + H+ + L-N2-(2-Carboxyethyl)arginine  (cytosol)
   Genes: 1185324_._3_._peg_._833
Subsystem: Clavulanic acid biosynthesis

1. Sedoheptulose 1,7-bisphosphate D-glyceraldehyde-3-phosphate-lyase, EC 4.1.2.-, 4.1.2.13
   Sedoheptulose 1,7-bisphosphate <-> Glycerone-phosphate + D-Erythrose4-phosphate  (cytosol)
   Genes: 1185324_._3_._peg_._1345
2. D-fructose-6-phosphate D-erythrose-4-phosphate-lyase (adding phosphate; acetyl-phosphate-forming), EC 4.1.2.22
   Phosphate + D-fructose-6-phosphate -> H2O + Acetylphosphate + D-Erythrose4-phosphate  (cytosol)
   Genes: 1185324_._3_._peg_._558
Subsystem: Carbon fixation in photosynthetic organisms

1. acetyl-CoA:acetoacetyl-CoA C-acetyltransferase (thioester-hydrolysing, carboxymethyl-forming), EC 2.3.3.10, 4.1.3.5
   H2O + Acetyl-CoA + Acetoacetyl-CoA -> CoA + H+ + HMG-CoA  (cytosol)
   Genes: 1185324_._3_._peg_._913
Subsystem: Synthesis and degradation of ketone bodies

1. rxn07261, EC 2.7.8.1
   CMP + 2 H+ + Plasmenylethanolamine <-> CDPethanolamine + 1-Alkenyl-2-acylglycerol  (cytosol)
   Genes: 1185324_._3_._peg_._1523
2. CDPethanolamine:1-alkyl-2-acylglycerol ethanolaminephosphotransferase, EC 2.7.8.1
   CDPethanolamine + 1-Alkyl-2-acylglycerol <-> CMP + 2 H+ + 1-Alkyl-2-acylglycerophosphoethanolamine  (cytosol)
   Genes: 1185324_._3_._peg_._1523
Subsystem: Ether lipid metabolism

1. UDP galactose:undecaprenyl-phosphate galactose phosphotransferase, EC 2.7.8.6
   UDP-galactose + Undecaprenylphosphate <-> UMP + alpha-D-Galactosyl-diphosphoundecaprenol  (cytosol)
   Genes: 1185324_._3_._peg_._1469
Subsystem: succinoglycan biosynthesis

1. rxn03921, EC 1.2.1.-
   H2O + NAD + 1-Hydroxy-2-naphthaldehyde <-> NADH + 2 H+ + 1-Hydroxy-2-naphthoate  (cytosol)
   Genes: 1185324_._3_._peg_._43
2. 2-formylbenzoate:NAD+ oxidoreductase, EC 1.2.1.78
   H2O + NAD + o-Formylbenzoic acid <-> NADH + 2 H+ + Phthalate  (cytosol)
   Genes: 1185324_._3_._peg_._43
Subsystem: Polycyclic aromatic hydrocarbon degradation

1. 6-Amino-2-oxohexanoate cyclation
   2-Oxo-6-aminocaproate -> H2O + H+ + delta1-Piperideine-2-carboxylate  (cytosol)
Subsystem: Lysine degradation

1. trans-3-Chloro-2-propene-1-ol:NAD+ oxidoreductase, EC 1.1.1.1
   NAD + trans-3-Chloro-2-propene-1-ol <-> NADH + H+ + 3-Chloroallyl aldehyde  (cytosol)
   Genes: 1185324_._3_._peg_._1817
2. cis-3-Chloro-2-propene-1-ol:NAD+ oxidoreductase, EC 1.1.1.1
   NAD + cis-3-Chloro-2-propene-1-ol <-> NADH + H+ + cis-3-Chloroallyl aldehyde  (cytosol)
   Genes: 1185324_._3_._peg_._1817
Subsystem: Chloroalkane and chloroalkene degradation

1. S-Adenosyl-L-methionine:5,7,4'-trihydroxyflavone 4'-O-methyltransferase, EC 2.1.1.75
   S-Adenosyl-L-methionine + Apigenin <-> S-Adenosyl-homocysteine + H+ + Acacetin  (cytosol)
   Genes: 1185324_._3_._peg_._387
Subsystem: Flavone and flavonol biosynthesis

1. (R)-Acetoin racemase, EC 5.1.2.4
   ACTN <-> (S)-Acetoin  (cytosol)
   Genes: 1185324_._3_._peg_._419
Subsystem: Butanoate metabolism

1. Farnesyl diphosphate:Isopentenyl diphosphate farnesyl cistransferase, EC 2.5.1.-
   Isopentenyldiphosphate + Farnesyldiphosphate -> PPi + H+ + trans,trans,cis-Geranylgeranyl diphosphate  (cytosol)
   Genes: 1185324_._3_._peg_._380
Subsystem: rubber biosynthesis

1. nitrite:NADP+ oxidoreductase, EC 1.7.1.2, 1.7.1.3
   H2O + NADP + Nitrite <-> NADPH + H+ + Nitrate  (cytosol)
   Genes: 1185324_._3_._peg_._675
Subsystem: Nitrogen metabolism

1. dimethylallyl-diphosphate:leachianone-G 2''-dimethylallyltransferase, EC 2.5.1.71
   DMAPP + Leachianone G <-> PPi + H+ + Sophoraflavanone G  (cytosol)
   Genes: 1185324_._3_._peg_._921
Subsystem: sophoraflavanone G biosynthesis

1. rxn11040, EC 1.1.1.343, 1.1.1.44
   NAD + 6-Phospho-D-gluconate <-> NADH + CO2 + D-Ribulose5-phosphate  (cytosol)
   Genes: 1185324_._3_._peg_._1141
Subsystem: heterolactic fermentation

1. F(1)-ATPase, EC 3.6.3.14, 7.1.2.2
   ADP [cytosol] + Phosphate [cytosol] + 4 H+ [extracellular] <-> H2O [cytosol] + ATP [cytosol] + 3 H+ [cytosol]
   Genes: 1185324_._3_._peg_._1554 and 1185324_._3_._peg_._1555 and 1185324_._3_._peg_._1556 and 1185324_._3_._peg_._1557
Subsystem: ATP biosynthesis

1. alanine racemase, EC 5.1.1.1
   L-Alanine <-> D-Alanine  (cytosol)
   Genes: 1185324_._3_._peg_._795 or 1185324_._3_._peg_._1220
2. D-AlanineD-Alanine ligase (ADP-forming), EC 6.3.2.4
   ATP + 2 D-Alanine -> ADP + Phosphate + H+ + Ala-Ala  (cytosol)
Subsystem: D-Alanine metabolism

1. CTP:3-deoxy-D-manno-octulosonate cytidylyltransferase, EC 2.7.7.38
   CTP + KDO -> PPi + H+ + CMP-KDO  (cytosol)
   Genes: 1185324_._3_._peg_._379
Subsystem: Lipopolysaccharide biosynthesis

1. D-lactate dehydrogenase, EC 1.1.-.-, 1.1.2.4, 1.1.5.-
   D-Lactate + Ubiquinone-8 -> Pyruvate + Ubiquinol-8  (cytosol)
   Genes: 1185324_._3_._peg_._1090
Subsystem: superpathway of methylglyoxal degradation

1. dihydronicotinamide adenine dinucleotide-coenzyme Q reductase, EC 1.6.5.2, 1.6.5.3, 1.6.5.9
   NADH + H+ + Ubiquinone-8 -> NAD + Ubiquinol-8  (cytosol)
   Genes: 1185324_._3_._peg_._49
Subsystem: aerobic respiration I (cytochrome c)

1. 2'-hydroxybiphenyl-2-sulfinate sulfohydrolase, EC 3.13.1.3
   H2O + 2'-Hydroxybiphenyl-2-sulfinate <-> Sulfite + 2-Biphenylol  (cytosol)
   Genes: 1185324_._3_._peg_._846
Subsystem: dibenzothiophene desulfurization

1. violaxanthin-neoxanthin isomerase (epoxide-opening), EC 5.3.99.9
   Violaxanthin <-> Neoxanthin  (cytosol)
   Genes: 1185324_._3_._peg_._1308 or 1185324_._3_._peg_._731
2. violaxanthin-neoxanthin isomerase (epoxide-opening), EC 5.3.99.9
   9'-cis-Neoxanthin <-> 9-cis-Violaxanthin  (cytosol)
   Genes: 1185324_._3_._peg_._1308 or 1185324_._3_._peg_._731
Subsystem: Carotenoid biosynthesis

1. (Z)-phenylacetaldehyde-oxime hydro-lyase, EC 4.99.1.7
   (Z)-Phenylacetaldehyde oxime <-> H2O + Benzyl cyanide  (cytosol)
   Genes: 1185324_._3_._peg_._795
Subsystem: Cyanoamino acid metabolism

1. Trichloroethanol:NAD+ oxidoreductase, EC 1.1.1.1
   NADH + H+ + Chloral hydrate <-> H2O + NAD + Trichloroethanol  (cytosol)
   Genes: 1185324_._3_._peg_._1817
Subsystem: Metabolism of xenobiotics by cytochrome P450

1. CMP-N-acetylneuraminate:alpha-N-acetylneuraminyl-2,3-beta-D-galactoside alpha-2,8-N-acetylneuraminyltransferase, EC 2.4.99.8
   CMP-N-acetylneuraminate + GM3 <-> CMP + H+ + GD3  (cytosol)
   Genes: 1185324_._3_._peg_._431
Subsystem: Glycosphingolipid biosynthesis - ganglio series

1. 4-Carboxymuconolactone carboxy-lyase, EC 4.1.1.44
   H+ + 4-Carboxymuconolactone -> CO2 + 3-oxoadipate-enol-lactone  (cytosol)
   Genes: 1185324_._3_._peg_._1815
2. 4-hydroxybenzoate,NADPH:oxygen oxidoreductase (1-hydroxylating, decarboxylating), EC 1.14.13.64
   H2O + NADP + CO2 + Quinol -> NADPH + O2 + 2 H+ + 4-Hydroxybenzoate  (cytosol)
Subsystem: Benzoate degradation

1. rxn04658, EC 1.2.1.-
   NADPH + H+ + N2-Acetyl-L-aminoadipyl-delta-phosphate -> NADP + Phosphate + N2-Acetyl-L-aminoadipate semialdehyde  (cytosol)
   Genes: 1185324_._3_._peg_._43
Subsystem: L-lysine biosynthesis V

1. Glycerol:NAD+ oxidoreductase, EC 1.1.1.-, 1.1.1.1, 1.1.1.21
   NAD + Glycerol <-> NADH + H+ + D-Glyceraldehyde  (cytosol)
   Genes: 1185324_._3_._peg_._1817
Subsystem: Glycerolipid metabolism

1. 5'-deoxy-5-fluorocytidine aminohydrolase, EC 3.5.4.5
   H2O + H+ + 5'-Deoxy-5-fluorocytidine <-> NH3 + Doxifluridine  (cytosol)
   Genes: 1185324_._3_._peg_._434
Subsystem: Drug metabolism - other enzymes

1. methyloxaloacetate carboxy-lyase (2-oxobutanoate-forming), EC 4.1.1.3
   CO2 + 2-Oxobutyrate <-> H+ + Methyloxaloacetate  (cytosol)
   Genes: 1185324_._3_._peg_._89
2. (3S)-citramalyl-CoA hydro-lyase (itaconyl-CoA-forming), EC 4.2.1.56
   L-Citramalyl-CoA <-> H2O + Itaconyl-CoA  (cytosol)
   Genes: 1185324_._3_._peg_._234
Subsystem: C5-Branched dibasic acid metabolism

1. ATP:Sedoheptulose 7-phosphate 1-phosphotransferase, EC 2.7.1.11
   ATP + Sedoheptulose7-phosphate <-> ADP + H+ + Sedoheptulose 1,7-bisphosphate  (cytosol)
   Genes: 1185324_._3_._peg_._305 or (1185324_._3_._peg_._1175 or 1185324_._3_._peg_._1176)
Subsystem: sedoheptulose bisphosphate bypass

1. D-glucose-6-phosphate:NADP+ 1-oxidoreductase, EC 1.1.1.363, 1.1.1.49
   NADP + D-glucose-6-phosphate <-> NADPH + H+ + 6-phospho-D-glucono-1-5-lactone  (cytosol)
   Genes: 1185324_._3_._peg_._646
Subsystem: pentose phosphate pathway (oxidative branch) I

1. 7,8-dihydropteroate:L-glutamate ligase (ADP-forming), EC 6.3.2.12, 6.3.2.17
   ATP + L-Glutamate + Dihydropteroate -> ADP + Phosphate + H+ + Dihydrofolate  (cytosol)
   Genes: 1185324_._3_._peg_._1535 and 1185324_._3_._peg_._1535
2. Tetrahydrofolate:L-glutamate gamma-ligase (ADP-forming), EC 6.3.2.17
   ATP + L-Glutamate + Tetrahydrofolate -> ADP + Phosphate + H+ + THF-L-glutamate  (cytosol)
   Genes: 1185324_._3_._peg_._1535 and 1185324_._3_._peg_._1535
Subsystem: Folate biosynthesis

1. D-Arabinonate hydro-lyase, EC 4.2.1.5
   D-Arabinonate <-> H2O + 2-Dehydro-3-deoxy-D-xylonate  (cytosol)
   Genes: 1185324_._3_._peg_._1361 or 1185324_._3_._peg_._892
Subsystem: superpathway of pentose and pentitol degradation

1. (S)-3-methyl-2-oxopentanoate:NAD+ 2-oxidoreductase (CoA-methylbutanoylating), EC 1.2.1.-, 1.2.1.25
   NAD + CoA + 3MOP -> NADH + CO2 + 2-Methylbutyryl-CoA  (cytosol)
Subsystem: L-isoleucine degradation I

1. 4-methyl-2-oxopentanoate:NAD+ oxidoreductase (CoA-mehtylpropanoylating), EC 1.2.1.25
   NAD + CoA + 4MOP -> NADH + CO2 + Isovaleryl-CoA  (cytosol)
Subsystem: L-leucine degradation I

1. 1,4-dihydroxy-2-naphthoate octaprenyltransferase, EC 2.5.1.74
   1-4-Dihydroxy-2-naphthoate + Farnesylfarnesylgeraniol -> CO2 + PPi + 2-Demethylmenaquinol 8  (cytosol)
2. S-adenosylmethione:2-demthylmenaquinole methyltransferase (menaquinone 8), EC 2.1.1.163
   S-Adenosyl-L-methionine + 2-Demethylmenaquinol 8 -> S-Adenosyl-homocysteine + H+ + Menaquinol 8  (cytosol)
Subsystem: superpathway of chorismate metabolism

1. S-adenosyl-L-methionine:N,N-dimethylglycine N-methyltransferase, EC 2.1.1.-, 2.1.1.157, 2.1.1.161
   S-Adenosyl-homocysteine + H+ + BET -> S-Adenosyl-L-methionine + Dimethylglycine  (cytosol)
2. S-adenosyl-L-methionine:sarcosine N-methyltransferase, EC 2.1.1.-, 2.1.1.156, 2.1.1.157
   S-Adenosyl-homocysteine + H+ + Dimethylglycine -> S-Adenosyl-L-methionine + Sarcosine  (cytosol)
Subsystem: glycine betaine biosynthesis IV (from glycine)

1. FabH, EC 2.3.1.180
   CoA + CO2 + Acetoacetyl-ACP -> Acetyl-CoA + Malonyl-acyl-carrierprotein-  (cytosol)
Subsystem: Fatty acid biosynthesis

1. stearate-[acyl-carrier-protein] ligase, EC 6.2.1.20
   ATP + ocdca + ACP -> PPi + AMP + 2 H+ + Octadecanoyl-ACP  (cytosol)
Subsystem: heptadecane biosynthesis

1. L-Isoleucine:NAD+ oxidoreductase(deaminating), EC 1.4.1.9
   H2O + NAD + L-Isoleucine -> NADH + NH3 + H+ + 3MOP  (cytosol)
Subsystem: Valine, leucine and isoleucine biosynthesis

1. UDP-N-acetyl-D-glucosamine:undecaprenyl-phosphate N-acetyl-D-glucosamine phosphotransferase, EC 2.7.8.33
   UDP-N-acetylglucosamine + Undecaprenylphosphate -> UMP + Undecaprenyl diphospho N-acetyl-glucosamine  (cytosol)
Subsystem: enterobacterial common antigen biosynthesis